Pathway: Biosynthesis of nucleotide sugars - Hymenobacter aerilatus
KEGG pathway haei01250
Organism: Hymenobacter aerilatus (Prokaryotes > Bacteria > Bacteroidota > Hymenobacter)
Genes are placed on KEGG's reference pathway by orthology. The organism may not use every step.
Class: Pathway map

ADP-LDmanHep biosynthesis, sedoheptulose-7P => ADP-LDmanHep (module M00064, complete in this genome):
Step 1: Sedoheptulose 7-phosphate <=> D-glycero-beta-D-manno-Heptose 7-phosphate (R05645, EC 5.3.1.28). Catalysed by D-sedoheptulose 7-phosphate isomerase: lpcA (MUN82_15255).
Step 2: D-glycero-beta-D-manno-Heptose 7-phosphate => D-glycero-beta-D-manno-Heptose 1,7-bisphosphate. ATP + D-glycero-beta-D-manno-Heptose 7-phosphate <=> ADP + D-glycero-beta-D-manno-Heptose 1,7-bisphosphate (R05646, EC 2.7.1.167). Catalysed by D-glycero-beta-D-manno-heptose-7-phosphate kinase: MUN82_02010.
Step 3: D-glycero-beta-D-manno-Heptose 1,7-bisphosphate => D-glycero-beta-D-manno-Heptose 1-phosphate. D-glycero-beta-D-manno-Heptose 1,7-bisphosphate + H2O <=> D-glycero-beta-D-manno-Heptose 1-phosphate + Orthophosphate (R05647, EC 3.1.3.82). Catalysed by D-glycero-D-manno-heptose 1,7-bisphosphate phosphatase: MUN82_02865.
Step 4: D-glycero-beta-D-manno-Heptose 1-phosphate => ADP-D-glycero-beta-D-manno-heptose. ATP + D-glycero-beta-D-manno-Heptose 1-phosphate <=> Diphosphate + ADP-D-glycero-beta-D-manno-heptose (R05644, EC 2.7.7.70). Catalysed by D-glycero-beta-D-manno-heptose 1-phosphate adenylyltransferase: rfaE2 (MUN82_17925).
Step 5: ADP-D-glycero-beta-D-manno-heptose <=> ADP-L-glycero-beta-D-manno-heptose (R05176, EC 5.1.3.20). Catalysed by ADP-L-glycero-D-manno-heptose 6-epimerase: rfaD (MUN82_02715).

CMP-KDO biosynthesis, ribulose-5P => CMP-KDO (module M00063, complete in this genome):
Step 1: D-Ribulose 5-phosphate => D-Arabinose 5-phosphate. D-Arabinose 5-phosphate <=> D-Ribulose 5-phosphate (R01530, EC 5.3.1.13). Catalysed by arabinose-5-phosphate isomerase: MUN82_00025.
Step 2: D-Arabinose 5-phosphate => 3-Deoxy-D-manno-octulosonate 8-phosphate. 3-Deoxy-D-manno-octulosonate 8-phosphate + Orthophosphate <=> Phosphoenolpyruvate + D-Arabinose 5-phosphate + H2O (R03254, EC 2.5.1.55). Catalysed by 2-dehydro-3-deoxyphosphooctonate aldolase (KDO 8-P synthase): kdsA (MUN82_12990).
Step 3: 3-Deoxy-D-manno-octulosonate 8-phosphate => 3-Deoxy-D-manno-octulosonate. 3-Deoxy-D-manno-octulosonate 8-phosphate + H2O <=> 3-Deoxy-D-manno-octulosonate + Orthophosphate (R03350, EC 3.1.3.45). Catalysed by 3-deoxy-D-manno-octulosonate 8-phosphate phosphatase (KDO 8-P phosphatase): MUN82_15030.
Step 4: 3-Deoxy-D-manno-octulosonate => CMP-3-deoxy-D-manno-octulosonate. CTP + 3-Deoxy-D-manno-octulosonate <=> Diphosphate + CMP-3-deoxy-D-manno-octulosonate (R03351, EC 2.7.7.38). Catalysed by 3-deoxy-manno-octulosonate cytidylyltransferase (CMP-KDO synthetase): kdsB (MUN82_05215).

dTDP-L-Rha biosynthesis, Glc-1P => dTDP-L-Rha (module M00793, complete in this genome):
Step 1: D-Glucose 1-phosphate => dTDP-glucose. dTTP + D-Glucose 1-phosphate <=> Diphosphate + dTDP-glucose (R02328, EC 2.7.7.24). Catalysed by glucose-1-phosphate thymidylyltransferase: MUN82_16170, rfbA (MUN82_17615), MUN82_20140.
Step 2: dTDP-glucose => dTDP-4-oxo-6-deoxy-D-glucose. dTDP-glucose <=> dTDP-4-oxo-6-deoxy-D-glucose + H2O (R06513, EC 4.2.1.46). Catalysed by dTDP-glucose 4,6-dehydratase: MUN82_13530, rfbB (MUN82_17625).
Step 3: dTDP-4-oxo-6-deoxy-D-glucose <=> dTDP-4-dehydro-beta-L-rhamnose (R06514, EC 5.1.3.13). Catalysed by dTDP-4-dehydrorhamnose 3,5-epimerase: rfbC (MUN82_13465), rfbC (MUN82_19770).
Step 4: dTDP-4-dehydro-beta-L-rhamnose => dTDP-L-rhamnose. dTDP-L-rhamnose + NADP+ <=> dTDP-4-dehydro-beta-L-rhamnose + NADPH + H+ (R02777, EC 1.1.1.133). Catalysed by dTDP-4-dehydrorhamnose reductase: rfbD (MUN82_04435), MUN82_14580, MUN82_14585, MUN82_21515.

UDP-GalNAcA biosynthesis, UDP-GlcNAc => UDP-GalNAcA (module M01036, complete in this genome):
Step 1: UDP-N-acetyl-alpha-D-glucosamine => UDP-N-acetyl-2-amino-2-deoxy-D-glucuronate. UDP-N-acetyl-alpha-D-glucosamine + 2 NAD+ + H2O <=> UDP-N-acetyl-2-amino-2-deoxy-D-glucuronate + 2 NADH + 2 H+ (R00421, EC 1.1.1.136). Catalysed by UDP-N-acetyl-D-glucosamine/UDP-N-acetyl-D-galactosamine dehydrogenase: MUN82_17635.
Step 2: UDP-N-acetyl-2-amino-2-deoxy-D-glucuronate <=> UDP-N-acetyl-D-galactosaminuronic acid (R08706, EC 5.1.3.45). Catalysed by UDP-N-acetylglucosamine/UDP-N-acetyl-alpha-D-glucosaminouronate 4-epimerase: MUN82_17620.
Step 3: From the substrate of step 1: UDP-N-acetyl-alpha-D-glucosamine <=> UDP-N-acetyl-D-galactosamine (R00418, EC 5.1.3.7). Catalysed by UDP-N-acetylglucosamine/UDP-N-acetyl-alpha-D-glucosaminouronate 4-epimerase: MUN82_17620.
Step 4: UDP-N-acetyl-D-galactosamine => UDP-N-acetyl-D-galactosaminuronic acid. UDP-N-acetyl-D-galactosamine + 2 NAD+ + H2O <=> UDP-N-acetyl-D-galactosaminuronic acid + 2 NADH + 2 H+ (R06894, EC 1.1.1.-). Catalysed by UDP-N-acetyl-D-glucosamine/UDP-N-acetyl-D-galactosamine dehydrogenase: MUN82_17635.

GDP-Man biosynthesis, Fru-6P => GDP-Man (module M01000, complete in this genome):
Step 1: D-Fructose 6-phosphate <=> D-Mannose 6-phosphate. D-Mannose 6-phosphate <=> D-Fructose 6-phosphate (R00772, EC 5.3.1.8). Catalysed by mannose-6-phosphate isomerase: MUN82_08410.
Step 2: D-Mannose 6-phosphate <=> D-Mannose 1-phosphate (R01818, EC 5.4.2.8). Catalysed by phosphomannomutase: glmM (MUN82_15600).
Step 3: D-Mannose 1-phosphate => GDP-mannose. GTP + D-Mannose 1-phosphate <=> Diphosphate + GDP-mannose (R00885, EC 2.7.7.13). Catalysed by mannose-1-phosphate guanylyltransferase: MUN82_00030.

UDP-Gal biosynthesis, Gal => UDP-Gal (module M00554, complete in this genome):
Step 1: alpha-D-Galactose => alpha-D-Galactose 1-phosphate. ATP + alpha-D-Galactose <=> ADP + alpha-D-Galactose 1-phosphate (R01092, EC 2.7.1.6). Catalysed by galactokinase: galK (MUN82_10995).
Step 2: alpha-D-Galactose 1-phosphate => UDP-alpha-D-galactose. UDP-glucose + alpha-D-Galactose 1-phosphate <=> D-Glucose 1-phosphate + UDP-alpha-D-galactose (R00955, EC 2.7.7.12). Catalysed by UDPglucose--hexose-1-phosphate uridylyltransferase: MUN82_11000.

GDP-L-Fuc biosynthesis, GDP-Man => GDP-L-Fuc (module M01016, complete in this genome):
Step 1: GDP-mannose => GDP-4-dehydro-6-deoxy-D-mannose. GDP-mannose <=> GDP-4-dehydro-6-deoxy-D-mannose + H2O (R00888, EC 4.2.1.47). Catalysed by GDPmannose 4,6-dehydratase: gmd (MUN82_13525).
Step 2: GDP-4-dehydro-6-deoxy-D-mannose => GDP-L-fucose. GDP-L-fucose + NADP+ <=> GDP-4-dehydro-6-deoxy-D-mannose + NADPH + H+ (R05692, EC 1.1.1.271). Catalysed by GDP-L-fucose synthase: MUN82_13520.

UDP-GlcA/GalA biosynthesis, UDP-Glc => UDP-GlcA => UDP-GalA (module M00999, complete in this genome):
Step 1: UDP-glucose => UDP-glucuronate. UDP-glucose + H2O + 2 NAD+ <=> UDP-glucuronate + 2 NADH + 2 H+ (R00286, EC 1.1.1.22). Catalysed by UDPglucose 6-dehydrogenase: MUN82_13535.
Step 2: UDP-glucuronate <=> UDP-D-galacturonate (R01385, EC 5.1.3.6). Catalysed by UDP-glucuronate 4-epimerase: MUN82_07280.

UDP-Galf biosynthesis, UDP-Glc => UDP-Galf (module M01004, complete in this genome):
Step 1: UDP-glucose <=> UDP-alpha-D-galactose (R00291, EC 5.1.3.2). Catalysed by UDP-glucose 4-epimerase: galE (MUN82_17630).
Step 2: UDP-alpha-D-galactose <=> UDP-alpha-D-galactofuranose (R00505, EC 5.4.99.9). Catalysed by UDP-galactopyranose mutase: glf (MUN82_21025).

UDP-MurNAc biosynthesis, Fru-6P => UDP-MurNAc (module M00995, partly present):
Step 1: D-Fructose 6-phosphate => D-Glucosamine 6-phosphate. L-Glutamine + D-Fructose 6-phosphate <=> L-Glutamate + D-Glucosamine 6-phosphate (R00768, EC 2.6.1.16). Catalysed by glutamine---fructose-6-phosphate transaminase (isomerizing): glmS (MUN82_17955).
Step 2: D-Glucosamine 6-phosphate => alpha-D-Glucosamine 1-phosphate. Reaction R02060. No gene is listed for this step.
Step 3: alpha-D-Glucosamine 1-phosphate => N-Acetyl-alpha-D-glucosamine 1-phosphate. Reaction R05332. No gene is listed for this step.
Step 4: N-Acetyl-alpha-D-glucosamine 1-phosphate => UDP-N-acetyl-alpha-D-glucosamine. Reaction R00416. No gene is listed for this step.
Step 5: UDP-N-acetyl-alpha-D-glucosamine => UDP-N-acetyl-3-(1-carboxyvinyl)-D-glucosamine. Phosphoenolpyruvate + UDP-N-acetyl-alpha-D-glucosamine <=> UDP-N-acetyl-3-(1-carboxyvinyl)-D-glucosamine + Orthophosphate (R00660, EC 2.5.1.7). Catalysed by UDP-N-acetylglucosamine 1-carboxyvinyltransferase: murA (MUN82_09665).
Step 6: UDP-N-acetyl-3-(1-carboxyvinyl)-D-glucosamine => UDP-N-acetylmuramate. UDP-N-acetylmuramate + NAD+ <=> UDP-N-acetyl-3-(1-carboxyvinyl)-D-glucosamine + NADH + H+ (R03191, EC 1.3.1.98). Catalysed by UDP-N-acetylmuramate dehydrogenase: murB (MUN82_05245). Alternatively: UDP-N-acetylmuramate + NADP+ <=> UDP-N-acetyl-3-(1-carboxyvinyl)-D-glucosamine + NADPH + H+ (R03192, EC 1.3.1.98). Catalysed by UDP-N-acetylmuramate dehydrogenase: murB.

CDP-Abe biosynthesis, Glc-1P => CDP-Abe (module M01030, partly present):
Step 1: D-Glucose 1-phosphate => CDP-glucose. CTP + D-Glucose 1-phosphate <=> Diphosphate + CDP-glucose (R00956, EC 2.7.7.33). Catalysed by glucose-1-phosphate cytidylyltransferase: rfbF (MUN82_13475).
Step 2: CDP-glucose => CDP-4-dehydro-6-deoxy-D-glucose. CDP-glucose <=> CDP-4-dehydro-6-deoxy-D-glucose + H2O (R02426, EC 4.2.1.45). Catalysed by CDP-glucose 4,6-dehydratase: rfbG (MUN82_13470).
Step 3: CDP-4-dehydro-6-deoxy-D-glucose => CDP-4-dehydro-3,6-dideoxy-D-glucose. CDP-4-dehydro-3,6-dideoxy-D-glucose + NAD+ + H2O <=> CDP-4-dehydro-6-deoxy-D-glucose + NADH + H+ (R03391, EC 1.17.1.1). Catalysed by CDP-4-dehydro-6-deoxyglucose reductase, E1: rfbH (MUN82_13450). Alternatively: CDP-4-dehydro-3,6-dideoxy-D-glucose + NADP+ + H2O <=> CDP-4-dehydro-6-deoxy-D-glucose + NADPH + H+ (R03392, EC 1.17.1.1). Catalysed by CDP-4-dehydro-6-deoxyglucose reductase, E1: rfbH.
Step 4: CDP-4-dehydro-3,6-dideoxy-D-glucose => CDP-abequose. Reaction R08711. No gene is listed for this step.

UDP-ManNAc3NAcA biosynthesis, UDP-GlcNAc => UDP-ManNAc3NAcA (module M01035, partly present):
Step 1: UDP-N-acetyl-alpha-D-glucosamine => UDP-N-acetyl-2-amino-2-deoxy-D-glucuronate. Reaction R00421 (MUN82_17635), as in step 1 of module M01036.
Step 2: UDP-N-acetyl-2-amino-2-deoxy-D-glucuronate => UDP-2-acetamido-2-deoxy-alpha-D-ribo-hex-3-uluronate. UDP-N-acetyl-2-amino-2-deoxy-D-glucuronate + NAD+ <=> UDP-2-acetamido-2-deoxy-alpha-D-ribo-hex-3-uluronate + NADH + H+ (R10140, EC 1.1.1.335). Catalysed by UDP-N-acetyl-2-amino-2-deoxyglucuronate dehydrogenase: MUN82_10460.
Step 3: UDP-2-acetamido-2-deoxy-alpha-D-ribo-hex-3-uluronate => UDP-2-acetamido-3-amino-2,3-dideoxy-alpha-D-glucuronate. UDP-2-acetamido-2-deoxy-alpha-D-ribo-hex-3-uluronate + L-Glutamate <=> UDP-2-acetamido-3-amino-2,3-dideoxy-alpha-D-glucuronate + 2-Oxoglutarate (R10141, EC 2.6.1.98). Catalysed by UDP-2-acetamido-2-deoxy-ribo-hexuluronate aminotransferase: MUN82_10470.
Step 4: UDP-2-acetamido-3-amino-2,3-dideoxy-alpha-D-glucuronate => UDP-2,3-diacetamido-2,3-dideoxy-alpha-D-glucuronate. Reaction R10100. No gene is listed for this step.
Step 5: UDP-2,3-diacetamido-2,3-dideoxy-alpha-D-glucuronate => UDP-2,3-diacetamido-2,3-dideoxy-alpha-D-mannuronate. Reaction R09600. No gene is listed for this step.

UDP-Glc biosynthesis, Glc => UDP-Glc (module M00549, partly present):
Step 1: alpha-D-Glucose => alpha-D-Glucose 6-phosphate. ATP + alpha-D-Glucose <=> ADP + alpha-D-Glucose 6-phosphate (R01786, EC 2.7.1.2). Catalysed by glucokinase: MUN82_03125.
Step 2: alpha-D-Glucose 6-phosphate => D-Glucose 1-phosphate. D-Glucose 1-phosphate <=> alpha-D-Glucose 6-phosphate (R00959, EC 5.4.2.2). Catalysed by phosphoglucomutase: MUN82_11685.
Step 3: D-Glucose 1-phosphate => UDP-glucose. Reaction R00289. No gene is listed for this step.

GDP-DDmanHep biosynthesis, sedoheptulose-7P => GDP-DDmanHep (module M01028, partly present):
Step 1: Sedoheptulose 7-phosphate <=> D-glycero-alpha-D-manno-Heptose 7-phosphate (R09769, EC 5.3.1.28). Catalysed by D-sedoheptulose 7-phosphate isomerase: lpcA.
Step 2: D-glycero-alpha-D-manno-Heptose 7-phosphate => D-glycero-alpha-D-manno-Heptose 1,7-bisphosphate. Reaction R09770. No gene is listed for this step.
Step 3: D-glycero-alpha-D-manno-Heptose 1,7-bisphosphate => D-glycero-alpha-D-manno-Heptose 1-phosphate. D-glycero-alpha-D-manno-Heptose 1,7-bisphosphate + H2O <=> D-glycero-alpha-D-manno-Heptose 1-phosphate + Orthophosphate (R09771, EC 3.1.3.83). Catalysed by D-glycero-D-manno-heptose 1,7-bisphosphate phosphatase: MUN82_02865.
Step 4: D-glycero-alpha-D-manno-Heptose 1-phosphate => GDP-D-glycero-alpha-D-manno-heptose. Reaction R09772. No gene is listed for this step.

Further reactions:
UDP-N-acetyl-alpha-D-glucosamine => UDP-2-acetamido-2,6-dideoxy-beta-L-arabino-hexos-4-ulose. UDP-N-acetyl-alpha-D-glucosamine <=> UDP-2-acetamido-2,6-dideoxy-beta-L-arabino-hexos-4-ulose + H2O (R09697, EC 4.2.1.115). Catalysed by UDP-N-acetylglucosamine 4,6-dehydratase: pseB (MUN82_10375).
1,6-Anhydro-N-acetyl-beta-muramate => N-Acetylmuramic acid 6-phosphate. ATP + 1,6-Anhydro-N-acetyl-beta-muramate + H2O <=> ADP + N-Acetylmuramic acid 6-phosphate (R12755, EC 2.7.1.170). Catalysed by anhydro-N-acetylmuramic acid kinase: MUN82_10260.
dTDP-4-oxo-6-deoxy-D-glucose => dTDP-4-amino-4,6-dideoxy-D-galactose. dTDP-4-amino-4,6-dideoxy-D-galactose + 2-Oxoglutarate <=> dTDP-4-oxo-6-deoxy-D-glucose + L-Glutamate (R04438, EC 2.6.1.59). Catalysed by dTDP-4-amino-4,6-dideoxygalactose transaminase: rffA (MUN82_07170).
alpha-D-Glucose 6-phosphate <=> D-Fructose 6-phosphate (R13199, EC 5.3.1.9). Catalysed by transaldolase / glucose-6-phosphate isomerase: MUN82_05060.
UDP-L-arabinose <=> UDP-L-arabinofuranose (R09009, EC 5.4.99.9). Catalysed by UDP-galactopyranose mutase: glf.
D-Fructose => D-Fructose 6-phosphate. ATP + D-Fructose <=> ADP + D-Fructose 6-phosphate (R00760, EC 2.7.1.4). Catalysed by fructokinase: MUN82_12175.

Modules complete in this genome:
CMP-KDO biosynthesis, ribulose-5P => CMP-KDO (M00063)
ADP-LDmanHep biosynthesis, sedoheptulose-7P => ADP-LDmanHep (M00064)
UDP-Gal biosynthesis, Gal => UDP-Gal (M00554)
dTDP-L-Rha biosynthesis, Glc-1P => dTDP-L-Rha (M00793)
GDP-L-Fuc biosynthesis, GDP-Man => GDP-L-Fuc (M01016)
UDP-GalNAcA biosynthesis, UDP-GlcNAc => UDP-GalNAcA (M01036)
UDP-GlcA/GalA biosynthesis, UDP-Glc => UDP-GlcA => UDP-GalA (M00999)
UDP-Galf biosynthesis, UDP-Glc => UDP-Galf (M01004)
GDP-Man biosynthesis, Fru-6P => GDP-Man (M01000)
